Path2Models BMID000000142487: Butanoate metabolism
Organism: Escherichia coli (strain ATCC 55124 / KO11)
26 reactions and 75 genes.
The model assigns no subsystems; reactions are grouped by the KEGG pathway of their KEGG reaction, so a group may be only a fragment of its pathway. Arrows are two-way because the pipeline did not curate directions.

reaction | equation | compartment | EC | gene rule | PMID
MNXR54960_i: Butanoyl-CoA:oxygen 2-oxidoreductase | H(+) + crotonoyl-CoA(4-) + FADH2 <=> H(+) + butanoyl-CoA + FAD | intracellular | 1.3.3.6, 1.3.8.1, 1.3.8.7, 1.3.99.-, 1.3.99.2, 1.3.99.3 | KO11_01160 | -
MNXR5687_i: butanal:NAD+ oxidoreductase (CoA-acylating) | H(+) + NADH(2-) + butanoyl-CoA <=> butanal + CoA + NAD(+) | intracellular | 1.2.1.10, 1.2.1.57 | KO11_16620 or KO11_21825 | -
MNXR5472_i: R03545 | H(+) + butanal + NADPH <=> butan-1-ol + NADP(+) | intracellular | 1.1.1.- | - | -
MNXR15352_i: R03544 | H(+) + NADH(2-) + butanal <=> butan-1-ol + NAD(+) | intracellular | 1.1.1.- | - | -
MNXR2899_i: (S)-3-Hydroxybutanoyl-CoA:NAD+ oxidoreductase | H(+) + NADH(2-) + acetoacetyl-CoA(4-) <=> (S)-3-hydroxybutanoyl-CoA(4-) + NAD(+) | intracellular | 1.1.1.157, 1.1.1.211, 1.1.1.35 | KO11_04240 or KO11_10995 or KO11_15235 | -
MNXR1863_i: (S)-3-Hydroxybutanoyl-CoA hydro-lyase | H2O + crotonoyl-CoA(4-) <=> (S)-3-hydroxybutanoyl-CoA(4-) | intracellular | 4.2.1.-, 4.2.1.116, 4.2.1.17, 4.2.1.55 | KO11_04240 or KO11_10995 or KO11_15225 or MetaCyc_GI1Q_827_MONOMER or MetaCyc_GI1Q_2464_MONOMER or MetaCyc_GI1Q_3951_MONOMER | -
MNXR6494_i: (S)-3-Hydroxybutanoyl-CoA 3-epimerase | (R)-3-hydroxybutanoyl-CoA(4-) <=> (S)-3-hydroxybutanoyl-CoA(4-) | intracellular | 5.1.2.3 | KO11_04240 or KO11_10995 | -
MNXR5688_i: (S)-3-Hydroxybutanoyl-CoA:NADP+ oxidoreductase | H(+) + acetoacetyl-CoA(4-) + NADPH <=> (S)-3-hydroxybutanoyl-CoA(4-) + NADP(+) | intracellular | 1.1.1.157, 1.1.1.35 | KO11_15235 or KO11_04240 or KO11_10995 | -
MNXR4910_i: Succinate-semialdehyde:NADP+ oxidoreductase | 2 H(+) + succinate(2-) + NADPH <=> 4-oxobutanoate + H2O + NADP(+) | intracellular | 1.2.1.16, 1.2.1.79 | KO11_09700 or MetaCyc_GI1Q_1131_MONOMER | -
MNXR4909_i: Succinate-semialdehyde:NAD+ oxidoreductase | 2 H(+) + NADH(2-) + succinate(2-) <=> 4-oxobutanoate + H2O + NAD(+) | intracellular | 1.2.1.16, 1.2.1.24 | KO11_09700 | -
MNXR3382_i: (R)-Malate:NAD+ oxidoreductase (decarboxylating) | (R)-malate(2-) + NAD(+) <=> NADH(2-) + CO(2) + pyruvate | intracellular | 1.1.1.83 | KO11_13715 | -
MNXR31600_i: L-glutamate 1-carboxy-lyase (4-aminobutanoate-forming) | H(+) + L-glutamate <=> CO(2) + 4-aminobutanoate | intracellular | 4.1.1.15, 4.1.1.19 | KO11_05180 or MetaCyc_GI1Q_224_MONOMER or MetaCyc_GI1Q_2370_MONOMER | -
MNXR30569_i: 4-aminobutanoate:2-oxoglutarate aminotransferase | 4-oxobutanoate + L-glutamate <=> 4-aminobutanoate + 2-oxoglutarate | intracellular | 2.6.1.19 | KO11_09695 or KO11_16300 or MetaCyc_GI1Q_1130_MONOMER or MetaCyc_GI1Q_2594_MONOMER | -
MNXR22781_i: 4-aminobutyrate transaminase (pyruvate dependent) | 4-oxobutanoate + L-alanine zwitterion <=> 4-aminobutanoate + pyruvate | intracellular | 2.6.1.-, 2.6.1.96 | KO11_09695 or KO11_16300 | -
MNXR392_i: pyruvate:pyruvate acetaldehydetransferase (decarboxylating) | H(+) + 2 pyruvate <=> CO(2) + 2-acetyllactate | intracellular | 2.2.1.6, 4.1.3.18 | KO11_00375 or KO11_00380 or KO11_03380 or KO11_03385 or KO11_03850 or KO11_03855 or MetaCyc_GI1Q_32_MONOMER or MetaCyc_GI1Q_33_MONOMER or MetaCyc_GI1Q_3912_MONOMER or MetaCyc_GI1Q_4692_MONOMER or MetaCyc_GI1Q_3911_MONOMER or MetaCyc_GI1Q_4691_MONOMER | -
MNXR56605_i: pyruvate:ferredoxin 2-oxidoreductase (CoA-acetylating) | H(+) + CO(2) + reduced ferredoxin + acetyl-CoA(4-) <=> CoA + oxidized ferredoxin + pyruvate | intracellular | 1.2.7.-, 1.2.7.1 | KO11_00545 or KO11_00550 or KO11_00555 or KO11_02575 or KO11_07115 or KO11_18240 or KO11_18280 or KO11_18320 or KO11_18360 or KO11_18400 or KO11_18440 or KO11_18480 or KO11_18520 or KO11_18560 or KO11_18600 or KO11_18640 or KO11_18680 or KO11_18720 or KO11_18760 or KO11_18800 or KO11_18840 or KO11_18880 or KO11_18920 or KO11_18960 or KO11_19000 or KO11_19655 or KO11_15725 or MetaCyc_GI1Q_2480_MONOMER | -
MNXR4175_i: Acetyl-CoA:formate C-acetyltransferase | CoA + pyruvate <=> acetyl-CoA(4-) + formate | intracellular | 1.97.1.4, 2.3.1.54 | KO11_02575 or KO11_07115 or KO11_18240 or KO11_18280 or KO11_18320 or KO11_18360 or KO11_18400 or KO11_18440 or KO11_18480 or KO11_18520 or KO11_18560 or KO11_18600 or KO11_18640 or KO11_18680 or KO11_18720 or KO11_18760 or KO11_18800 or KO11_18840 or KO11_18880 or KO11_18920 or KO11_18960 or KO11_19000 or KO11_19655 or KO11_00545 or KO11_00550 or KO11_00555 or MetaCyc_GI1Q_615_MONOMER or MetaCyc_GI1Q_2983_MONOMER or MetaCyc_GI1Q_3112_MONOMER or MetaCyc_GI1Q_4456_MONOMER | -
MNXR341_i: Acetyl-CoA:acetyl-CoA C-acetyltransferase | CoA + acetoacetyl-CoA(4-) <=> 2 acetyl-CoA(4-) | intracellular | 2.3.1.16, 2.3.1.9 | KO11_08585 | -
MNXR980_i: Butanoyl-CoA:acetate CoA-transferase | acetyl-CoA(4-) + butyrate <=> butanoyl-CoA + acetate | intracellular | 2.8.3.8 | MetaCyc_GI1Q_826_MONOMER | -
MNXR410_i: Butanoyl-CoA:(acceptor) 2,3-oxidoreductase | H(+) + NADH(2-) + crotonoyl-CoA(4-) <=> butanoyl-CoA + NAD(+) | intracellular | 1.3.1.44, 1.3.8.1, 1.3.99.2 | KO11_01160 | -
MNXR5821_i: butanoyl-CoA:phosphate butanoyltransferase | CoA + butanoyl phosphate(2-) <=> butanoyl-CoA + phosphate | intracellular | 2.3.1.19 | - | -
MNXR35686_i: Succinate:ubiquinone oxidoreductase | succinate(2-) + Ubiquinone <=> Ubiquinol + fumarate(2-) | intracellular | 1.3.5.1 | KO11_01555 or KO11_01560 or KO11_01565 or KO11_01570 or KO11_20130 or KO11_20135 or KO11_20140 or KO11_20145 | -
MNXR3385_i: Maleate cis-trans-isomerase | fumarate(2-) <=> maleate(2-) | intracellular | 5.2.1.1 | - | -
MNXR59568_i: R03937 | 4 H(+) + H2O + trans-glutaconyl-CoA <=> 3 H(+) + 2-Hydroxyglutaryl-CoA | intracellular | 4.2.1.- | MetaCyc_GI1Q_4057_MONOMER | -
MNXR6040_i: ATP:butanoate 1-phosphotransferase | ATP + butyrate <=> butanoyl phosphate(2-) + ADP | intracellular | 2.7.2.7 | - | -
MNXR154_i: (3R)-3-Hydroxybutanoyl-CoA hydro-lyase | H2O + crotonoyl-CoA(4-) <=> (R)-3-hydroxybutanoyl-CoA(4-) | intracellular | 1.1.1.36, 4.2.1.55 | - | -

Genes: KO11_01160, KO11_04240, KO11_10995, KO11_15235, KO11_15225, MetaCyc_GI1Q_827_MONOMER, MetaCyc_GI1Q_2464_MONOMER, MetaCyc_GI1Q_3951_MONOMER, KO11_08585, KO11_09700, MetaCyc_GI1Q_1131_MONOMER, KO11_09695, KO11_16300, MetaCyc_GI1Q_1130_MONOMER, MetaCyc_GI1Q_2594_MONOMER, KO11_05180, MetaCyc_GI1Q_224_MONOMER, MetaCyc_GI1Q_2370_MONOMER, KO11_00375, KO11_00380, KO11_03380, KO11_03385, KO11_03850, KO11_03855, MetaCyc_GI1Q_32_MONOMER, MetaCyc_GI1Q_33_MONOMER, MetaCyc_GI1Q_3912_MONOMER, MetaCyc_GI1Q_4692_MONOMER, MetaCyc_GI1Q_3911_MONOMER, MetaCyc_GI1Q_4691_MONOMER, KO11_02575, KO11_07115, KO11_18240, KO11_18280, KO11_18320, KO11_18360, KO11_18400, KO11_18440, KO11_18480, KO11_18520, KO11_18560, KO11_18600, KO11_18640, KO11_18680, KO11_18720, KO11_18760, KO11_18800, KO11_18840, KO11_18880, KO11_18920, KO11_18960, KO11_19000, KO11_19655, KO11_00545, KO11_00550, KO11_00555, MetaCyc_GI1Q_615_MONOMER, MetaCyc_GI1Q_2983_MONOMER, MetaCyc_GI1Q_3112_MONOMER, MetaCyc_GI1Q_4456_MONOMER, KO11_16620, KO11_21825, KO11_13715, KO11_15725, MetaCyc_GI1Q_2480_MONOMER, KO11_01555, KO11_01560, KO11_01565, KO11_01570, KO11_20130, KO11_20135, KO11_20140, KO11_20145, MetaCyc_GI1Q_4057_MONOMER, MetaCyc_GI1Q_826_MONOMER